1_base (AuReMe/MeneVal): 3,8-divinyl-chlorophyllide a biosynthesis II (anaerobic)
Organism: an organism or community that the file does not name
4 reactions and 8 genes.

- ATP + protoporphyrin IX + Mg2+ + H2O → 3 H+ + Mg-protoporphyrin + phosphate + ADP in the cytosol. Mg-protoporphyrin IX magnesium-lyase, encoded by (c4687) or (c2813) or (c1773).
- Mg-protoporphyrin + S-adenosyl-L-methionine → magnesium-protoporphyrin IX 13-monomethyl ester + S-adenosyl-L-homocysteine in the cytosol. S-adenosyl-L-methionine:magnesium-protoporphyrin-IX, encoded by c1063.
- uroporphyrinogen-III + 4 H+ → coproporphyrinogen III + 4 CO2 in the cytosol. Uroporphyrinogen decarboxylase, encoded by c4954.
- 2 S-adenosyl-L-methionine + coproporphyrinogen III → protoporphyrinogen IX + 2 CO2 + 2 L-methionine + 2 5'-deoxyadenosine in the cytosol. Putative oxygen independent coproporphyrinogen III oxidase, encoded by (c4816) or (c3541) or (c4314).

Genes: c4816, c3541, c4314, c1063, c4687, c2813, c1773, c4954